Lactobacillus camelliae DSM 22697 = JCM 13995 (Tjmoutinho/Lactobacillus): Histidine metabolism
Organism: Lacticaseibacillus camelliae DSM 22697 = JCM 13995
4 reactions and 4 genes.
The model file names no subsystems; reactions are grouped by the subsystem or pathway that their identifiers have in BiGG, VMH, KEGG or MetaCyc, so a group may be only a fragment of its pathway.

1. beta-Alanyl-N(pai)-methyl-L-histidine hydrolase, EC 3.4.13.20, 3.4.13.5
   H2O + Anserine ⇌ beta-Alanine + 1-Methylhistidine  (cytosol)
   Genes: 1423730_._4_._peg_._1785

2. N-Formyl-L-aspartate amidohydrolase, EC 3.5.1.15, 3.5.1.8
   H2O + N-Formyl-L-aspartate ⇌ L-Aspartate + Formate  (cytosol)
   Genes: 1423730_._4_._peg_._782

3. N-Formimino-L-glutamate formiminohydrolase, EC 3.5.3.8
   L-Glutamate + Formamide → H2O + N-Formimino-L-glutamate  (cytosol)
   Genes: 1423730_._4_._peg_._1159

4. 5-Formiminotetrahydrofolate:L-glutamate N-formiminotransferase, EC 2.1.2.5
   L-Glutamate + 5-Formiminotetrahydrofolate ⇌ Tetrahydrofolate + N-Formimino-L-glutamate  (cytosol)
   Genes: 1423730_._4_._peg_._1202